KBase model GCF_000355675.1: One carbon pool by folate
Organism: Thalassolituus oleivorans MIL-1
6 reactions and 4 genes.
The model file names no subsystems; reactions are grouped by the subsystem or pathway that their identifiers have in BiGG, VMH, KEGG or MetaCyc, so a group may be only a fragment of its pathway.

1. 5,10-methylenetetrahydrofolate:NADP+ oxidoreductase, EC 1.5.1.5
   NADP + 5-10-Methylenetetrahydrofolate <=> NADPH + 5-10-Methenyltetrahydrofolate  (cytosol)
   Genes: folD [TOL_RS08965]
   KEGG R01220

2. 5,10-Methenyltetrahydrofolate 5-hydrolase(decyclizing), EC 3.5.4.9
   H2O + 5-10-Methenyltetrahydrofolate <=> H+ + 10-Formyltetrahydrofolate  (cytosol)
   Genes: folD [TOL_RS08965]
   KEGG R01655

3. 5-Formyltetrahydrofolate cyclo-ligase (ADP-forming), EC 6.3.3.2
   ATP + 5-Formyltetrahydrofolate => ADP + Phosphate + 5-10-Methenyltetrahydrofolate  (cytosol)
   Genes: TOL_RS17455
   KEGG R02301

4. 5,6,7,8-Tetrahydrofolate:NADP+ oxidoreductase, EC 1.5.1.3
   NADP + Tetrahydrofolate <=> NADPH + H+ + Dihydrofolate  (cytosol)
   Genes: TOL_RS04935 or TOL_RS17360
   KEGG R00939

5. Dihydrofolate:NADP+ oxidoreductase, EC 1.5.1.3
   NADP + Dihydrofolate <=> NADPH + H+ + Folate  (cytosol)
   Genes: TOL_RS04935 or TOL_RS17360
   KEGG R02236

6. 5-methyltetrahydrofolate:NADP+ oxidoreductase, EC 1.5.1.20
   NADPH + H+ + 5-10-Methylenetetrahydrofolate => NADP + 5-Methyltetrahydrofolate  (cytosol)
   KEGG R01224

Genes: folD, TOL_RS17455, TOL_RS04935, TOL_RS17360